SRR9206431.asm1 (Gibbons-Lab/2021_microbiome_course_data): Riboflavin metabolism
Organism: an organism or community that the file does not name
3 reactions and 4 genes.
The model file names no subsystems; reactions are grouped by the subsystem or pathway that their identifiers have in BiGG, VMH, KEGG or MetaCyc, so a group may be only a fragment of its pathway.

- FMN C17H19N4O9P + H2O → Phosphate + Riboflavin C17H20N4O6 in the cytosol. Acid phosphatase (FMN) (EC 3.1.3.102, 3.1.3.2), encoded by k141_33_81 or k141_46_241.
- GTP + 3 H2O → 2 5 Diamino 6 hydroxy 4 5 phosphoribosylamino pyrimidine + Formate + 2 H+ + Diphosphate in the cytosol. GTP cyclohydrolase II, encoded by k141_106_76.
- 2 5 Diamino 6 hydroxy 4 5 phosphoribosylamino pyrimidine + H2O + H+ → 5-Amino-6-(5'-phosphoribosylamino)uracil + Ammonium in the cytosol. Diaminohydroxyphosphoribosylaminopyrimidine deaminase, encoded by k141_64_29.